One subsystem of 1496.32583.PATRIC.KEGGprot.bhi (csbl/cdifficile_diet_interactions), a genome-scale metabolic model of an organism or community that the file does not name: 11 reactions and 33 genes.
The model file names no subsystems; reactions are grouped by the subsystem or pathway that their identifiers have in BiGG, VMH, KEGG or MetaCyc, so a group may be only a fragment of its pathway.
Gene identifiers with a prefix, such as cdf:CD630_22820, appear to be sequence matches in KEGG and can belong to other species.

1. Protein-N(pai)-phosphohistidine:sugar N(pai)-phosphotransferase, EC 2.7.1.69
   Dulcose + Protein N-pros-phosphohistidine ⇌ Galactitol 1-phosphate + Protein histidine  (cytosol)
   Genes: cdf:CD630_22820 or cdf:CD630_00410 or tit:Thit_0498 or cdf:CD630_23270 or cdc:CD196_2168 or pdc:CDIF630_00104 or cdf:CD630_00430 or cdf:CD630_23260 or cdc:CD196_2136 or cdf:CD630_22800

2. Protein-N(pai)-phosphohistidine:sugar N(pai)-phosphotransferase, EC 2.7.1.69
   beta-Lactose + Protein N-pros-phosphohistidine ⇌ Lactose-6-phosphate + Protein histidine  (cytosol)
   Genes: cia:BEN51_10670 or str:Sterm_3458 or csb:CLSA_c41100 or str:Sterm_3457 or dpm:FNV33_06650 or lte:JMUB4039_1771 or roc:HF520_11835 or lalw:BTM29_10595 or sri:SELR_04240 or sga:GALLO_0187 or eft:M395_00605

3. Protein-N(pai)-phosphohistidine:N-Acetyl-D-galactosamine N(pai)-phosphotransferase, EC 2.7.1.69
   N-Acetyl-beta-D-galactosamine + Protein N-pros-phosphohistidine ⇌ N-Acetyl-D-galactosamine 6-phosphate + Protein histidine  (cytosol)
   Genes: arf:AR1Y2_0555 or stea:C0679_02715

4. UDPglucose:alpha-D-galactose-1-phosphate uridylyltransferase, EC 2.7.7.12
   UDP-glucose + D-Galactose 1-phosphate ⇌ UDP-galactose + Glucose-1-phosphate  (cytosol)
   Genes: cdc:CD196_1203

5. 4-epimerase, EC 5.1.3.2
   UDP-glucose ⇌ UDP-galactose  (cytosol)
   Genes: cdc:CD196_2555

6. CTP:D-Tagatose 6-phosphate 1-phosphotransferase, EC 2.7.1.11
   D-Tagatose 6-phosphate + CTP ⇌ CDP + H+ + D-Tagatose 1,6-biphosphate  (cytosol)
   Genes: cdf:CD630_33950 or pdc:CDIF630_03359

7. D-Tagatose 1,6-Bisphosphate D-Glyceraldehyde-3-Phosphate-Lyase (Glycerone-Phosphate-Forming), EC 4.1.2.40
   D-Tagatose 1,6-biphosphate ⇌ Glycerone-phosphate + Glyceraldehyde3-phosphate  (cytosol)
   Genes: cdc:CD196_2866 or lgo:JCM16774_0618 or cdf:CD630_34480

8. ITP:D-Tagatose 6-phosphate 1-phosphotransferase, EC 2.7.1.11
   ITP + D-Tagatose 6-phosphate ⇌ IDP + H+ + D-Tagatose 1,6-biphosphate  (cytosol)
   Genes: cdf:CD630_33950 or pdc:CDIF630_03359

9. UTP:D-Tagatose 6-phosphate 1-phosphotransferase, EC 2.7.1.11
   UTP + D-Tagatose 6-phosphate ⇌ UDP + H+ + D-Tagatose 1,6-biphosphate  (cytosol)
   Genes: cdf:CD630_33950 or pdc:CDIF630_03359

10. ATP:D-tagatose-6-phosphate 1-phosphotransferase, EC 2.7.1.11, 2.7.1.144, 2.7.1.56
   ATP + D-Tagatose 6-phosphate ⇌ ADP + H+ + D-Tagatose 1,6-biphosphate  (cytosol)
   Genes: cdf:CD630_33950 or cdf:CD630_34510 or cdf:CD630_31100 or pdc:CDIF630_03359

11. Sucrose Alpha-Glucohydrolase, EC 3.2.1.10, 3.2.1.20, 3.2.1.26
   H2O + Sucrose ⇌ D-Fructose + ALPHA-D-GLUCOSE  (cytosol)
   Genes: bif:N288_07385

Subsystem: Galactose metabolism